KBase model GCF_000068585.1: Pantothenate and CoA biosynthesis
Organism: Chlamydia trachomatis L2/434/Bu
12 reactions and 2 genes.
The model file names no subsystems; reactions are grouped by the subsystem or pathway that their identifiers have in BiGG, VMH, KEGG or MetaCyc, so a group may be only a fragment of its pathway.

- CoA + apo-ACP ⇌ Adenosine 3-5-bisphosphate + ACP in the cytosol. CoA:apo-[acyl-carrier-protein] pantetheinephosphotransferase (EC 2.7.8.-, 2.7.8.7), encoded by CTL0355.
- Adenosine 3-5-bisphosphate + 2 H+ + Phosphopantetheine → H2O + CoA in the cytosol. acyl carrier protein synthase, mitochondrial, no gene assigned.
- NADPH + H+ + ALCTT → NADP + 2,3-Dihydroxy-isovalerate in the cytosol. 2,3-Dihydroxy-3-methylbutanoate:NADP+ oxidoreductase (isomerizing) (EC 1.1.1.86), no gene assigned.
- 2,3-Dihydroxy-isovalerate → H2O + 3-Methyl-2-oxobutanoate in the cytosol. 2,3-Dihydroxy-3-methylbutanoate hydro-lyase (EC 4.2.1.9), no gene assigned.
- H2O + 3-Methyl-2-oxobutanoate + 5-10-Methylenetetrahydrofolate → Tetrahydrofolate + 2-Dehydropantoate in the cytosol. 5,10-Methylenetetrahydrofolate:3-methyl-2-oxobutanoate hydroxymethyltransferase (EC 2.1.2.11), no gene assigned.
- NADPH + H+ + 2-Dehydropantoate → NADP + Pantoate in the cytosol. (R)-Pantoate:NADP+ 2-oxidoreductase (EC 1.1.1.169), no gene assigned.
- beta-Alanine + Pantoate → H2O + PAN in the cytosol. Pantothenate amidohydrolase (EC 3.5.1.22), no gene assigned.
- ATP + PAN → ADP + H+ + 4-phosphopantothenate in the cytosol. ATP:pantothenate 4'-phosphotransferase (EC 2.7.1.33), no gene assigned.
- ATP + L-Cysteine + 4-phosphopantothenate → PPi + AMP + 2 H+ + (R)-4'-Phosphopantothenoyl-L-cysteine in the cytosol. (R)-4'-Phosphopantothenate:L-cysteine ligase (EC 6.3.2.5, 6.3.2.51), no gene assigned.
- H+ + (R)-4'-Phosphopantothenoyl-L-cysteine → CO2 + Phosphopantetheine in the cytosol. N-[(R)-4'-Phosphopantothenoyl]-L-cysteine carboxy-lyase (EC 4.1.1.36), no gene assigned.
- AMP + 2 H+ + Phosphopantetheine → H2O + Dephospho-CoA in the cytosol. Dephospho-CoA nucleotidohydrolase (EC 3.6.1.9), no gene assigned.
- ATP + Dephospho-CoA → ADP + CoA + H+ in the cytosol. ATP:dephospho-CoA 3'-phosphotransferase (EC 2.7.1.24), encoded by CTL0753.